AGORA2 Mobiluncus mulieris FB024 16: Glycerophospholipid metabolism
Organism: Mobiluncus mulieris FB024 16
83 reactions and 16 genes.
Reactions are grouped by the subsystem they have in other AGORA2 strains.

reaction | equation | compartment | EC | gene rule | PMID
myristoyl-1-acylglycerol-3-phosphate O-acyltransferase | 1-tetradecanoyl-sn-glycerol 3-phosphate + Tetradecanoyl-CoA (n-C14:0CoA) => CoA + 1,2-ditetradecanoyl-sn-glycerol 3-phosphate | cytoplasm | 2.3.1.51 | HMPREF9278_RS06435 or HMPREF9278_RS04445 | -
CDP-diacylglycerol synthetase (n-C14:0) | CTP + H+ + 1,2-ditetradecanoyl-sn-glycerol 3-phosphate => CDP-1,2-ditetradecanoylglycerol + Diphosphate | cytoplasm | 2.7.7.41 | HMPREF9278_RS02310 | -
Phosphatidylglycerol synthase (n-C14:0) | CDP-1,2-ditetradecanoylglycerol + Glycerol 3-phosphate => CMP + H+ + Phosphatidylglycerophosphate (ditetradecanoyl, n-C14:0) | cytoplasm | 2.7.8.5 | HMPREF9278_RS10040 | -
palmitoyl-1-acylglycerol-3-phosphate O-acyltransferase | 1-hexadecanoyl-sn-glycerol 3-phosphate + Palmitoyl-CoA (n-C16:0CoA) => CoA + 1,2-dihexadecanoyl-sn-glycerol 3-phosphate | cytoplasm | 2.3.1.51 | HMPREF9278_RS04445 or HMPREF9278_RS06435 | -
CDP-diacylglycerol synthetase (n-C16:0) | CTP + H+ + 1,2-dihexadecanoyl-sn-glycerol 3-phosphate => CDP-1,2-dihexadecanoylglycerol + Diphosphate | cytoplasm | 2.7.7.41 | HMPREF9278_RS02310 | -
Phosphatidylglycerol synthase (n-C16:0) | CDP-1,2-dihexadecanoylglycerol + Glycerol 3-phosphate => CMP + H+ + Phosphatidylglycerophosphate (dihexadecanoyl, n-C16:0) | cytoplasm | 2.7.8.5 | HMPREF9278_RS10040 | -
anteisopentadecanoyl-1-acylglycerol-3-phosphate O-acyltransferase | 1-anteisopentadecanoyl-sn-glycerol 3-phosphate (12-methyl-tetradecanoyl, anteiso-C15) + fa4coa,Anteiso-C15:0 CoA Anteisopentadecanoyl-CoA => CoA + H+ + 1,2-dianteisopentadecanoyl-sn-glycerol 3-phosphate (12-methyl-tetradecanoyl, anteiso-C15) | cytoplasm | 2.3.1.51 | HMPREF9278_RS06435 or HMPREF9278_RS04445 | -
anteisopentadecanoyl-phosphatidate cytidylyltransferase | CTP + H+ + 1,2-dianteisopentadecanoyl-sn-glycerol 3-phosphate (12-methyl-tetradecanoyl, anteiso-C15) => CDP-1,2-dianteisopentadecanoylglycerol (12-methyl-tetradecanoyl, anteiso-C15) + Diphosphate | cytoplasm | 2.7.7.41 | HMPREF9278_RS02310 | -
anteisopentadecanoyl-CDPdiacylglycerolsn-glycerol-3-phosphate 3-phosphatidyltransferase | CDP-1,2-dianteisopentadecanoylglycerol (12-methyl-tetradecanoyl, anteiso-C15) + Glycerol 3-phosphate => CMP + H+ + Phosphatidylglycerophosphate (12-methyl-tetradecanoyl, anteiso-C15) | cytoplasm | 2.7.8.5 | HMPREF9278_RS10040 | -
isotetradecanoyl-1-acylglycerol-3-phosphate O-acyltransferase | 1-isotetradecanoyl-sn-glycerol 3-phosphate (12-methyl-tridecanoyl, iso-C14) + fa1coa,Iso-C14:0 CoA Isotetradecanoyl-CoA => CoA + H+ + 1,2-diisotetradecanoyl-sn-glycerol 3-phosphate (12-methyl-tridecanoyl, iso-C14) | cytoplasm | 2.3.1.51 | HMPREF9278_RS04445 or HMPREF9278_RS06435 | -
isotetradecanoyl-phosphatidate cytidylyltransferase | CTP + H+ + 1,2-diisotetradecanoyl-sn-glycerol 3-phosphate (12-methyl-tridecanoyl, iso-C14) => CDP-1,2-diisotetradecanoylglycerol (12-methyl-tridecanoyl, iso-C14) + Diphosphate | cytoplasm | 2.7.7.41 | HMPREF9278_RS02310 | -
isotetradecanoyl-CDPdiacylglycerolsn-glycerol-3-phosphate 3-phosphatidyltransferase | CDP-1,2-diisotetradecanoylglycerol (12-methyl-tridecanoyl, iso-C14) + Glycerol 3-phosphate => CMP + H+ + Phosphatidylglycerophosphate (12-methyltridecanoyl, iso-C14) | cytoplasm | 2.7.8.5 | HMPREF9278_RS10040 | -
isopentadecanoyl-1-acylglycerol-3-phosphate O-acyltransferase | 1-isopentadecanoyl-sn-glycerol 3-phosphate (13-methyl-tetradecanoyl, iso-C15) + fa3coa,Iso-C15:0 CoA Isopentadecanoyl-CoA => CoA + H+ + 1,2-diisopentadecanoyl-sn-glycerol 3-phosphate (13-methyl-tetradecanoyl, iso-C15) | cytoplasm | 2.3.1.51 | HMPREF9278_RS04445 or HMPREF9278_RS06435 | -
isopentadecanoyl-phosphatidate cytidylyltransferase | CTP + H+ + 1,2-diisopentadecanoyl-sn-glycerol 3-phosphate (13-methyl-tetradecanoyl, iso-C15) => CDP-1,2-diisopentadecanoylglycerol (13-methyl-tetradecanoyl, iso-C15) + Diphosphate | cytoplasm | 2.7.7.41 | HMPREF9278_RS02310 | -
isopentadecanoyl-CDPdiacylglycerolsn-glycerol-3-phosphate 3-phosphatidyltransferase | CDP-1,2-diisopentadecanoylglycerol (13-methyl-tetradecanoyl, iso-C15) + Glycerol 3-phosphate => CMP + H+ + Phosphatidylglycerophosphate (13-methyltetradecanoyl, iso-C15) | cytoplasm | 2.7.8.5 | HMPREF9278_RS10040 | -
isohexadecanoyl-1-acylglycerol-3-phosphate O-acyltransferase | 1-isohexadecanoyl-sn-glycerol 3-phosphate (14-methyl-pentadecanoyl, iso-C16) + fa6coa,Iso-C16:0 CoA Isohexadecanoyl-CoA => CoA + H+ + 1,2-diisohexadecanoyl-sn-glycerol 3-phosphate (14-methyl-pentadecanoyl, iso-C16) | cytoplasm | 2.3.1.51 | HMPREF9278_RS06435 or HMPREF9278_RS04445 | -
isohexadecanoyl-phosphatidate cytidylyltransferase | CTP + H+ + 1,2-diisohexadecanoyl-sn-glycerol 3-phosphate (14-methyl-pentadecanoyl, iso-C16) => CDP-1,2-diisohexadecanoylglycerol (14-methyl-pentadecanoyl, iso-C16) + Diphosphate | cytoplasm | 2.7.7.41 | HMPREF9278_RS02310 | -
isohexadecanoyl-CDPdiacylglycerolsn-glycerol-3-phosphate 3-phosphatidyltransferase | CDP-1,2-diisohexadecanoylglycerol (14-methyl-pentadecanoyl, iso-C16) + Glycerol 3-phosphate => CMP + H+ + Phosphatidylglycerophosphate (14-methylpentadecanoyl, iso-C16) | cytoplasm | 2.7.8.5 | HMPREF9278_RS10040 | -
1-tetradecanoyl-sn-glycerol 3-phosphate O-acyltransferase (n-C12:0) | 1-acyl-sn-glycerol 3-phosphate(2-) + Dodecanoyl-ACP (n-C12:0ACP) => acyl carrier protein + 1,2-didodecanoyl-sn-glycerol 3-phosphate | cytoplasm | 2.3.1.51 | HMPREF9278_RS04445 or HMPREF9278_RS06435 | -
2-methylbutanoyl-CoA[acyl-carrier-protein] transferase | 2-methylbutanoyl-CoA(4-) + acyl carrier protein <=> 2-methylbutanoyl-ACP,2-methylbutyryl-ACP + CoA | cytoplasm | 2.3.1.180 | - | -
14-methyl-hexa-decanoyl-ACP[acyl-carrier-protein] transferase | 14-methyl-hexa-decanoyl-ACP + CoA <=> acyl carrier protein + fa12coa,Anteiso-C17:0 CoA Anteisoheptadecanoyl-CoA | cytoplasm | 2.3.1.180 | - | -
15-methyl-hexa-decanoyl-ACP[acyl-carrier-protein] transferase | 15-methyl-hexa-decanoyl-ACP + CoA <=> acyl carrier protein + fa11coa, Iso-C17:0 CoA Isoheptadecanoyl-CoA | cytoplasm | 2.3.1.180 | - | -
3-methylbutanoyl-CoA[acyl-carrier-protein] transferase | acyl carrier protein + Isovaleryl-CoA <=> 3-methylbutanoyl-ACP,isovaleryl-ACP + CoA | cytoplasm | 2.3.1.180 | - | -
stearyl-ACP[acyl-carrier-protein] transferase | CoA + Octadecanoyl-ACP (n-C18:0ACP) <=> acyl carrier protein + Stearoyl-CoA (n-C18:0CoA) | cytoplasm | 2.3.1.180 | - | -
stearoyl-1-acylglycerol-3-phosphate O-acyltransferase | 1-octadecanoyl-sn-glycerol 3-phosphate + Stearoyl-CoA (n-C18:0CoA) => CoA + 1,2-dioctadecanoyl-sn-glycerol 3-phosphate | cytoplasm | 2.3.1.51 | HMPREF9278_RS06435 or HMPREF9278_RS04445 | -
CDP-diacylglycerol synthetase (n-C18:0) | CTP + H+ + 1,2-dioctadecanoyl-sn-glycerol 3-phosphate => CDP-1,2-dioctadecanoylglycerol + Diphosphate | cytoplasm | 2.7.7.41 | HMPREF9278_RS02310 | -
Phosphatidylglycerol synthase (n-C18:0) | CDP-1,2-dioctadecanoylglycerol + Glycerol 3-phosphate => CMP + H+ + Phosphatidylglycerophosphate (dioctadecanoyl, n-C18:0) | cytoplasm | 2.7.8.5 | HMPREF9278_RS10040 | -
phosphatidylglycerol phosphate phosphatase (n-C18:0) | H2O + Phosphatidylglycerophosphate (dioctadecanoyl, n-C18:0) => Phosphatidylglycerol (dioctadecanoyl, n-C18:0) + phosphate | cytoplasm | 3.1.3.27 | - | -
stearoyl-cardiolipin synthase | 2 Phosphatidylglycerol (dioctadecanoyl, n-C18:0) <=> cardiolipin (tetraoctadecanoyl, n-C18:0) + Glycerol | cytoplasm | 2.7.8.- | HMPREF9278_RS02490 | -
myristoyl-cardiolipin synthase | 2 Phosphatidylglycerol (ditetradecanoyl, n-C14:0) <=> cardiolipin (tetratetradecanoyl, n-C14:0) + Glycerol | cytoplasm | 2.7.8.- | HMPREF9278_RS02490 | -
palmitoyl-cardiolipin synthase | 2 Phosphatidylglycerol (dihexadecanoyl, n-C16:0) <=> cardiolipin (tetrahexadecanoyl, n-C16:0) + Glycerol | cytoplasm | 2.7.8.- | HMPREF9278_RS02490 | -
anteisopentadecanoyl-cardiolipin synthase | 2 Phosphatidylglycerol (12-methyl-tetradecanoyl, anteiso-C15) <=> cardiolipin (12-methyl-tetradecanoyl, anteiso-C15) + Glycerol | cytoplasm | 2.7.8.- | HMPREF9278_RS02490 | -
anteisoheptadecanoyl-cardiolipin synthase | 2 Phosphatidylglycerol (14-methyl-hexadecanoyl, anteiso-C17) <=> cardiolipin (14-methyl-hexadecanoyl, anteiso-C17) + Glycerol | cytoplasm | 2.7.8.- | HMPREF9278_RS02490 | -
isotetradecanoyl-cardiolipin synthase | 2 Phosphatidylglycerol (12-methyltridecanoyl, iso-C14) <=> cardiolipin (12-methyl-tridecanoyl, iso-C14) + Glycerol | cytoplasm | 2.7.8.- | HMPREF9278_RS02490 | -
isopentadecanoyl-cardiolipin synthase | 2 Phosphatidylglycerol (13-methyltetradecanoyl, iso-C15) <=> cardiolipin (13-methyl-tetradecanoyl, iso-C15) + Glycerol | cytoplasm | 2.7.8.- | HMPREF9278_RS02490 | -
isohexadecanoyl-cardiolipin synthase | 2 Phosphatidylglycerol (14-methylpentadecanoyl, iso-C16) <=> cardiolipin (14-methyl-pentadecanoyl, iso-C16) + Glycerol | cytoplasm | 2.7.8.- | HMPREF9278_RS02490 | -
isoheptadecanoyl-cardiolipin synthase | 2 Phosphatidylglycerol (15-methyl-hexadecanoyl, iso-C17) <=> cardiolipin (15-methyl-hexadecanoyl, iso-C17) + Glycerol | cytoplasm | 2.7.8.- | HMPREF9278_RS02490 | -
Glycerol Kinase | ATP + Glycerol => ADP + Glycerol 3-phosphate + H+ | cytoplasm | 2.7.1.30 | HMPREF9278_RS04470 | -
glycerol-3-phosphate acyltransferase (C18:0) | Glycerol 3-phosphate + Octadecanoyl-ACP (n-C18:0ACP) => 1-octadecanoyl-sn-glycerol 3-phosphate + acyl carrier protein | cytoplasm | 2.3.1.15 | - | -
1-octadecanoyl-sn-glycerol 3-phosphate O-acyltransferase (n-C18:0) | 1-octadecanoyl-sn-glycerol 3-phosphate + Octadecanoyl-ACP (n-C18:0ACP) => acyl carrier protein + 1,2-dioctadecanoyl-sn-glycerol 3-phosphate | cytoplasm | 2.3.1.51 | HMPREF9278_RS04445 or HMPREF9278_RS06435 | -
anteisoheptadecanoyl-glycerol-3-phosphate O-acyltransferase | fa12coa,Anteiso-C17:0 CoA Anteisoheptadecanoyl-CoA + Glycerol 3-phosphate => 1-anteisoheptadecanoyl-sn-glycerol 3-phosphate (14-methyl-hexadecanoyl, anteiso-C17) + CoA | cytoplasm | 2.3.1.15 | - | -
anteisoheptadecanoyl-1-acylglycerol-3-phosphate O-acyltransferase | 1-anteisoheptadecanoyl-sn-glycerol 3-phosphate (14-methyl-hexadecanoyl, anteiso-C17) + fa12coa,Anteiso-C17:0 CoA Anteisoheptadecanoyl-CoA => CoA + 1,2-dianteisoheptadecanoyl-sn-glycerol 3-phosphate (14-methyl-hexadecanoyl, anteiso-C17) | cytoplasm | 2.3.1.51 | HMPREF9278_RS06435 or HMPREF9278_RS04445 | -
anteisoheptadecanoyl-phosphatidate cytidylyltransferase | CTP + H+ + 1,2-dianteisoheptadecanoyl-sn-glycerol 3-phosphate (14-methyl-hexadecanoyl, anteiso-C17) => CDP-1,2-dianteisoheptadecanoylglycerol (14-methyl-hexadecanoyl, anteiso-C17) + Diphosphate | cytoplasm | 2.7.7.41 | HMPREF9278_RS02310 | -
anteisoheptadecanoyl-CDPdiacylglycerolsn-glycerol-3-phosphate 3-phosphatidyltransferase | CDP-1,2-dianteisoheptadecanoylglycerol (14-methyl-hexadecanoyl, anteiso-C17) + Glycerol 3-phosphate => CMP + H+ + Phosphatidylglycerophosphate (14-methyl-hexadecanoyl, anteiso-C17) | cytoplasm | 2.7.8.5 | HMPREF9278_RS10040 | -
anteisoheptadecanoyl-Phosphatidylglycerophosphate phosphohydrolase | H2O + Phosphatidylglycerophosphate (14-methyl-hexadecanoyl, anteiso-C17) => Phosphatidylglycerol (14-methyl-hexadecanoyl, anteiso-C17) + phosphate | cytoplasm | 3.1.3.27 | - | -
anteisoheptadecanoyl-CDPdiacylglycerol-serine O-phosphatidyltransferase | CDP-1,2-dianteisoheptadecanoylglycerol (14-methyl-hexadecanoyl, anteiso-C17) + L-serine => CMP + H+ + Phosphatidylserine (14-methyl-hexadecanoyl, anteiso-C17) | cytoplasm | 2.7.8.8 | - | -
anteisoheptadecanoyl-phosphatidylserine decarboxylase | H+ + Phosphatidylserine (14-methyl-hexadecanoyl, anteiso-C17) => CO2 + Phosphatidylethanolamine (14-methyl-hexadecanoyl, anteiso-C17) | cytoplasm | 4.1.1.65 | - | -
isoheptadecanoyl-glycerol-3-phosphate O-acyltransferase | Glycerol 3-phosphate + fa11coa, Iso-C17:0 CoA Isoheptadecanoyl-CoA => 1-isoheptadecanoyl-sn-glycerol 3-phosphate (15-methyl-hexadecanoyl, iso-C17) + CoA | cytoplasm | 2.3.1.15 | - | -
isoheptadecanoyl-1-acylglycerol-3-phosphate O-acyltransferase | 1-isoheptadecanoyl-sn-glycerol 3-phosphate (15-methyl-hexadecanoyl, iso-C17) + fa11coa, Iso-C17:0 CoA Isoheptadecanoyl-CoA => CoA + 1,2-diisoheptadecanoyl-sn-glycerol 3-phosphate (15-methyl-hexadecanoyl, iso-C17) | cytoplasm | 2.3.1.51 | HMPREF9278_RS04445 or HMPREF9278_RS06435 | -
isoheptadecanoyl-phosphatidate cytidylyltransferase | CTP + H+ + 1,2-diisoheptadecanoyl-sn-glycerol 3-phosphate (15-methyl-hexadecanoyl, iso-C17) => CDP-1,2-diisoheptadecanoylglycerol (15-methyl-hexadecanoyl, iso-C17) + Diphosphate | cytoplasm | 2.7.7.41 | HMPREF9278_RS02310 | -
isoheptadecanoyl-CDPdiacylglycerolsn-glycerol-3-phosphate 3-phosphatidyltransferase | CDP-1,2-diisoheptadecanoylglycerol (15-methyl-hexadecanoyl, iso-C17) + Glycerol 3-phosphate => CMP + H+ + Phosphatidylglycerophosphate (15-methyl-hexadecanoyl, iso-C17) | cytoplasm | 2.7.8.5 | HMPREF9278_RS10040 | -
isoheptadecanoyl-Phosphatidylglycerophosphate phosphohydrolase | H2O + Phosphatidylglycerophosphate (15-methyl-hexadecanoyl, iso-C17) => Phosphatidylglycerol (15-methyl-hexadecanoyl, iso-C17) + phosphate | cytoplasm | 3.1.3.27 | - | -
isoheptadecanoyl-CDPdiacylglycerol-serine O-phosphatidyltransferase | CDP-1,2-diisoheptadecanoylglycerol (15-methyl-hexadecanoyl, iso-C17) + L-serine => CMP + H+ + Phosphatidylserine (15-methyl-hexadecanoyl, iso-C17) | cytoplasm | 2.7.8.8 | - | -
isoheptadecanoyl-phosphatidylserine decarboxylase | H+ + Phosphatidylserine (15-methyl-hexadecanoyl, iso-C17) => CO2 + Phosphatidylethanolamine (15-methyl-hexadecanoyl, iso-C17) | cytoplasm | 4.1.1.65 | - | -
glycerol-3-phosphate cytidylyltransferase | CTP + Glycerol 3-phosphate + H+ => CDPglycerol + Diphosphate | cytoplasm | 2.7.7.39 | - | -
Glycerol-3-Phosphate Dehydrogenase (NAD) | Glycerol 3-phosphate + NAD+ <=> Dihydroxyacetone phosphate + H+ + NADH | cytoplasm | 1.1.1.94 | HMPREF9278_RS04370 or HMPREF9278_RS02930 or HMPREF9278_RS03160 | -
Alkaline Phosphatase | Dihydroxyacetone phosphate + H2O => glycerone + phosphate | cytoplasm | 3.1.3.1 | HMPREF9278_RS01535 | -
dihydroxyacetone kinase | ATP + glycerone => ADP + Dihydroxyacetone phosphate + H+ | cytoplasm | 2.7.1.29 | HMPREF9278_RS08405 | -
glycerol-3-phosphate dehydrogenase (NADP) | Glycerol 3-phosphate + NADP+ => Dihydroxyacetone phosphate + H+ + NADPH | cytoplasm | 1.1.1.94 | HMPREF9278_RS03160 or HMPREF9278_RS02930 or HMPREF9278_RS04370 | -
glycerol-3-phosphate dehydrogenase (ubiquinone-8) | Glycerol 3-phosphate + Ubiquinone-8 => Dihydroxyacetone phosphate + Ubiquinol-8 | cytoplasm | 1.1.99.5 | HMPREF9278_RS04490 and HMPREF9278_RS04485 | -
glycerol-3-phosphate dehydrogenase (menaquinone-8) | Glycerol 3-phosphate + Menaquinone 8 => Dihydroxyacetone phosphate + Menaquinol 8 | cytoplasm | 1.1.99.5 | HMPREF9278_RS04485 and HMPREF9278_RS04490 | -
glycerol-3-phosphate dehydrogenase (demethylmenaquinone-8) | 2-Demethylmenaquinone 8 + Glycerol 3-phosphate => 2-Demethylmenaquinol 8 + Dihydroxyacetone phosphate | cytoplasm | 1.1.99.5 | HMPREF9278_RS04485 and HMPREF9278_RS04490 | -
glycerol 3 phosphate dehydrogenase FAD irreversible | FAD + Glycerol 3-phosphate => Dihydroxyacetone phosphate + FADH2 | cytoplasm | - | HMPREF9278_RS04485 or HMPREF9278_RS04490 | -
Phosphatidylglycerol synthase (n-C12:0) | CDP-1,2-didodecanoylglycerol + Glycerol 3-phosphate => CMP + H+ + Phosphatidylglycerophosphate (didodecanoyl, n-C12:0) | cytoplasm | 2.7.8.5 | HMPREF9278_RS10040 | -
Phosphatidylglycerol synthase (n-C14:1) | CDP-1,2-ditetradec-7-enoylglycerol + Glycerol 3-phosphate => CMP + H+ + Phosphatidylglycerophosphate (ditetradec-7-enoyl, n-C14:1) | cytoplasm | 2.7.8.5 | HMPREF9278_RS10040 | -
Phosphatidylglycerol synthase (n-C16:1) | CDP-1,2-dihexadec-9-enoylglycerol + Glycerol 3-phosphate => CMP + H+ + Phosphatidylglycerophosphate (dihexadec-9-enoyl, n-C16:1) | cytoplasm | 2.7.8.5 | HMPREF9278_RS10040 | -
Phosphatidylglycerol synthase (n-C18:1) | CDP-1,2-dioctadec-11-enoylglycerol + Glycerol 3-phosphate => CMP + H+ + Phosphatidylglycerophosphate (dioctadec-11-enoyl, n-C18:1) | cytoplasm | 2.7.8.5 | HMPREF9278_RS10040 | -
Phosphatidylserine syntase (n-C18:0) | CDP-1,2-dioctadecanoylglycerol + L-serine => CMP + H+ + phosphatidylserine (dioctadecanoyl, n-C18:0) | cytoplasm | 2.7.8.8 | - | -
Phosphatidylserine decarboxylase (n-C18:0) | H+ + phosphatidylserine (dioctadecanoyl, n-C18:0) => CO2 + phosphatidylethanolamine (dioctadecanoyl, n-C18:0) | cytoplasm | 4.1.1.65 | - | -
CDP-diacylglycerol synthetase (n-C12:0) | CTP + H+ + 1,2-didodecanoyl-sn-glycerol 3-phosphate => CDP-1,2-didodecanoylglycerol + Diphosphate | cytoplasm | 2.7.7.41 | HMPREF9278_RS02310 | -
1-tetradecanoyl-sn-glycerol 3-phosphate O-acyltransferase (n-C14:0) | 1-tetradecanoyl-sn-glycerol 3-phosphate + Myristoyl-ACP (n-C14:0ACP) => acyl carrier protein + 1,2-ditetradecanoyl-sn-glycerol 3-phosphate | cytoplasm | 2.3.1.51 | HMPREF9278_RS06435 or HMPREF9278_RS04445 | -
1-tetradec-7-enoyl-sn-glycerol 3-phosphate O-acyltransferase (n-C14:1) | 1-tetradec-7-enoyl-sn-glycerol 3-phosphate + cis-tetradec-7-enoyl-[acyl-carrier protein] (n-C14:1) => acyl carrier protein + 1,2-ditetradec-7-enoyl-sn-glycerol 3-phosphate | cytoplasm | 2.3.1.51 | HMPREF9278_RS04445 or HMPREF9278_RS06435 | -
CDP-diacylglycerol synthetase (n-C14:1) | CTP + H+ + 1,2-ditetradec-7-enoyl-sn-glycerol 3-phosphate => CDP-1,2-ditetradec-7-enoylglycerol + Diphosphate | cytoplasm | 2.7.7.41 | HMPREF9278_RS02310 | -
1-hexadecanoyl-sn-glycerol 3-phosphate O-acyltransferase (n-C16:0) | 1-hexadecanoyl-sn-glycerol 3-phosphate + Palmitoyl-ACP (n-C16:0ACP) => acyl carrier protein + 1,2-dihexadecanoyl-sn-glycerol 3-phosphate | cytoplasm | 2.3.1.51 | HMPREF9278_RS04445 or HMPREF9278_RS06435 | -
1-hexadec-7-enoyl-sn-glycerol 3-phosphate O-acyltransferase (n-C16:1) | 1-hexadec-9-enoyl-sn-glycerol 3-phosphate + cis-hexadec-9-enoyl-[acyl-carrier protein] (n-C16:1) => acyl carrier protein + 1,2-dihexadec-9-enoyl-sn-glycerol 3-phosphate | cytoplasm | 2.3.1.51 | HMPREF9278_RS04445 or HMPREF9278_RS06435 | -
CDP-diacylglycerol synthetase (n-C16:1) | CTP + H+ + 1,2-dihexadec-9-enoyl-sn-glycerol 3-phosphate => CDP-1,2-dihexadec-9-enoylglycerol + Diphosphate | cytoplasm | 2.7.7.41 | HMPREF9278_RS02310 | -
1-octadec-7-enoyl-sn-glycerol 3-phosphate O-acyltransferase (n-C18:1) | 1-octadec-11-enoyl-sn-glycerol 3-phosphate + cis-octadec-11-enoyl-[acyl-carrier protein] (n-C18:1) => acyl carrier protein + 1,2-dioctadec-11-enoyl-sn-glycerol 3-phosphate | cytoplasm | 2.3.1.51 | HMPREF9278_RS04445 or HMPREF9278_RS06435 | -
CDP-diacylglycerol synthetase (n-C18:1) | CTP + H+ + 1,2-dioctadec-11-enoyl-sn-glycerol 3-phosphate => CDP-1,2-dioctadec-11-enoylglycerol + Diphosphate | cytoplasm | 2.7.7.41 | HMPREF9278_RS02310 | -
Glycerophosphodiester Phosphodiesterase (Glycerophosphocholine) | sn-Glycero-3-phosphocholine + H2O => Choline + Glycerol 3-phosphate + H+ | cytoplasm | 3.1.4.2, 3.1.4.46 | HMPREF9278_RS07325 or HMPREF9278_RS04020 | -
Glycerophosphodiester phosphodiesterase (Glycerophosphoethanolamine) | sn-Glycero-3-phosphoethanolamine + H2O => Ethanolamine + Glycerol 3-phosphate + H+ | cytoplasm | 3.1.4.46 | HMPREF9278_RS04020 or HMPREF9278_RS07325 | -
Glycerophosphodiester phosphodiesterase (Glycerophosphoglycerol) | Glycerophosphoglycerol + H2O => Glycerol 3-phosphate + Glycerol + H+ | cytoplasm | 3.1.4.46 | HMPREF9278_RS04020 or HMPREF9278_RS07325 | -
Malonyl-ACP synthase | Acetoacetyl-ACP + CO2 + CoA => Acetyl-CoA + H+ + Malonyl-[acyl-carrier protein] | cytoplasm | - | - | -
apolipoprotein N acyl transferase | Acetyl-CoA + H2O + 2,3,4,5-Tetrahydrodipicolinate <=> N Acetyl L 2 amino 6 oxopimelate + CoA | cytoplasm | 2.3.1.- | HMPREF9278_RS04800 | -